Organism: Escherichia coli
Category: Metabolite Pathway / Metabolic

Summary:
Phospholipids are membrane components in E. coli. The major phospholipids of E. coli are phosphatidylethanolamine, phosphatidylglycerol, and cardiolipin. All phospholipids contain sn-glycerol-3-phosphate esterified with fatty acids at the sn-1 and sn-2 positions. The reaction starts from a glycerone phosphate (dihydroxyacetone phosphate) produced in glycolysis. The glycerone phosphate is transformed into an sn-glycerol 3-phosphate (glycerol 3 phosphate) by NADPH-driven glycerol-3-phosphate dehydrogenase. sn-Glycerol 3-phosphate is transformed to a 1-acyl-sn-glycerol 3-phosphate (lysophosphatidic acid). This can be achieved by an sn-glycerol-3-phosphate acyltransferase that interacts either with a long-chain acyl-CoA or with an acyl-[acp]. The 1-acyl-sn-glycerol 3-phosphate is transformed into a 1,2-diacyl-sn-glycerol 3-phosphate (phosphatidic acid) through a 1-acylglycerol-3-phosphate O-acyltransferase. This compound is then converted into a CPD-diacylglycerol through a CTP phosphatidate cytididyltransferase. CPD-diacylglycerol can be transformed either into an L-1-phosphatidylserine or an L-1-phosphatidylglycerol-phosphate through a phosphatidylserine synthase or a phosphatidylglycerophosphate synthase, respectively. The L-1-phosphatidylserine transforms into L-1-phosphatidylethanolamine through a phosphatidylserine decarboxylase. On the other hand, L-1-phosphatidylglycerol-phosphate gets transformed into an L-1-phosphatidyl-glycerol through a phosphatidylglycerophosphatase. These 2 products combine to produce a cardiolipin and an ethanolamine. The L-1 phosphatidyl-glycerol can also interact with cardiolipin synthase resulting in a glycerol and a cardiolipin.

Reactions and transport:
1. Hydrogen Ion + PS(16:0/16:0) => PE(16:0/15:0) + Carbon dioxide; catalyst: Phosphatidylserine decarboxylase proenzyme (psd)
2. Dihydroxyacetone phosphate + Hydrogen Ion + NADPH => NADP + Glycerol 3-phosphate; catalyst: glycerol-3-phosphate dehydrogenase (aerobic) (gpsA); EC 1.1.1.94
3. Acyl carrier protein (acpP) + Glycerol 3-phosphate => Acyl carrier protein (acpP) + LPA(18:1(9Z)/0:0); catalyst: Glycerol-3-phosphate acyltransferase (plsB)
4. LPA(18:1(9Z)/0:0) + Stearoyl-CoA => Coenzyme A + DG(19:1(9Z)/18:1(9Z)/0:0); catalyst: 1-acyl-sn-glycerol-3-phosphate acyltransferase (plsC)
5. Acyl carrier protein (acpP) + LPA(18:1(9Z)/0:0) => Acyl carrier protein (acpP) + DG(19:1(9Z)/18:1(9Z)/0:0); catalyst: 1-acyl-sn-glycerol-3-phosphate acyltransferase (plsC)
6. Octadecenoyl-CoA (N-C18:1CoA) + Glycerol 3-phosphate => Coenzyme A + LPA(18:1(9Z)/0:0); catalyst: Glycerol-3-phosphate acyltransferase (plsB)
7. CDP-DG(19:1(9Z)/18:1(9Z)) + Glycerol 3-phosphate => Cytidine monophosphate + Hydrogen Ion + PGP(18:1(9Z)/18:1(9Z)); catalyst: CDP-diacylglycerol--glycerol-3-phosphate 3-phosphatidyltransferase (pgsA)
8. Water + PGP(16:0/16:0) => PG(15:0/16:1) + Phosphate; catalyst: phosphatidylglycerophosphatase (pgpB, pgpA)
9. PG(15:0/16:1) + PE(15:0/16:0) => CL(15:0cyclo/16:0/15:0cyclo/16:1(9Z)) + Ethanolamine; catalyst: cardiolipin synthase c (clsC)
10. Cytidine triphosphate + Hydrogen Ion + 2 DG(15:0cyclo/16:0/0:0) => 2 CDP-DG(15:0cyclo/16:0) + Pyrophosphate; catalyst: Phosphatidate cytidylyltransferase (cdsA)
11. CDP-DG(19:1(9Z)/18:1(9Z)) + L-Serine => Cytidine monophosphate + Hydrogen Ion + PS(19:iso/18:1(9Z)); catalyst: CDP-diacylglycerol--serine O-phosphatidyltransferase (pssA)

Linked pathways:
glycolysis and pyruvate dehydrogenase (SMP00807)

Proteins:
1-acyl-sn-glycerol-3-phosphate acyltransferase (plsC, P26647); Glycerol-3-phosphate dehydrogenase [NAD(P)+] (gpsA, P0A6S7); Phosphatidylglycerophosphatase A (pgpA, P18200); CDP-diacylglycerol--serine O-phosphatidyltransferase (pssA, P23830); Acyl carrier protein (acpP, P0A6A8); Glycerol-3-phosphate acyltransferase (plsB, P0A7A7); CDP-diacylglycerol--glycerol-3-phosphate 3-phosphatidyltransferase (pgsA, P0ABF8); cardiolipin synthase c (clsC, P75919); Phosphatidate cytidylyltransferase (cdsA, P0ABG1); Phosphatidylserine decarboxylase proenzyme (psd, P0A8K1); Phosphatidylglycerophosphatase B (pgpB, P0A924)

Metabolites:
CDP-DG(15:0cyclo/16:0); CDP-DG(19:1(9Z)/18:1(9Z)); CL(15:0cyclo/16:0/15:0cyclo/16:1(9Z)); Carbon dioxide; Coenzyme A; Cytidine monophosphate; Cytidine triphosphate; DG(15:0cyclo/16:0/0:0); DG(19:1(9Z)/18:1(9Z)/0:0); Dihydroxyacetone phosphate; Ethanolamine; Glycerol 3-phosphate; Hydrogen Ion; L-Serine; LPA(18:1(9Z)/0:0); NADP; NADPH; Octadecenoyl-CoA (N-C18:1CoA); PE(15:0/16:0); PE(16:0/15:0); PG(15:0/16:1); PGP(16:0/16:0); PGP(18:1(9Z)/18:1(9Z)); PS(16:0/16:0); PS(19:iso/18:1(9Z)); Phosphate; Pyrophosphate; Stearoyl-CoA; Water

References:
PMID 26443744, PMID 8041620, PMID 9278503, PMID 16738553, PMID 10074094, PMID 6251087, PMID 6997313, PMID 1557036, PMID 2995358, PMID 2002065, PMID 9205837, PMID 3042771, PMID 7610040, PMID 3003065, PMID 8195097, PMID 9097040, PMID 2846511, PMID 8940025

Pathway: Phospholipid Biosynthesis CL(15:0cycw5/16:0/15:0cycw5/16:1(9Z)) (SMP0001112, PW001096)